SRR9220469.asm1 (Gibbons-Lab/2021_microbiome_course_data): Amino acid metabolism: Valine, Leucine and Isoleucine biosynthesis
Organism: an organism or community that the file does not name
3 reactions and 3 genes.
The model file names no subsystems; reactions are grouped by the subsystem or pathway that their identifiers have in BiGG, VMH, KEGG or MetaCyc, so a group may be only a fragment of its pathway.

- 2-(alpha-Hydroxyethyl)thiamine diphosphate + Pyruvate => (S)-2-Acetolactate + Thiamine diphosphate in the cytosol. Acetolactate synthase (step 2), encoded by k141_19_154 or k141_19_155.
- (S)-2-Aceto-2-hydroxybutanoate => (R)-3-Hydroxy-3-methyl-2-oxopentanoate in the cytosol. Ketol-acid reductoisomerase, encoded by k141_7_90.
- (R)-3-Hydroxy-3-methyl-2-oxopentanoate + H+ + NADPH => (R)-2,3-Dihydroxy-3-methylpentanoate + NADP+ in the cytosol. Ketol-acid reductoisomerase, (R)-2,3-Dihydroxy-3-methylpentanoate forming, encoded by k141_7_90.

Genes: k141_19_154, k141_19_155, k141_7_90